A KEGG organism pathway
Organism: Amycolatopsis methanolica (Prokaryotes > Bacteria > Actinomycetota > Amycolatopsis)
Genes are placed on KEGG's reference pathway by orthology. The organism may not use every step.

[Reaction sequence 1]
Step 1: beta-D-Glucose 6-phosphate => D-Glucono-1,5-lactone 6-phosphate. beta-D-Glucose 6-phosphate + NADP+ <=> D-Glucono-1,5-lactone 6-phosphate + NADPH + H+ (R02736, EC 1.1.1.363, 1.1.1.49). Catalysed by glucose-6-phosphate 1-dehydrogenase: zwf (AMETH_4095). Alternatively: beta-D-Glucose 6-phosphate + NAD+ <=> D-Glucono-1,5-lactone 6-phosphate + NADH + H+ (R10907, EC 1.1.1.363). Catalysed by glucose-6-phosphate 1-dehydrogenase: zwf.
Step 2: D-Glucono-1,5-lactone 6-phosphate => 6-Phospho-D-gluconate. D-Glucono-1,5-lactone 6-phosphate + H2O <=> 6-Phospho-D-gluconate (R02035, EC 3.1.1.31). Catalysed by 6-phosphogluconolactonase: pgl (AMETH_4097).
Step 3: 6-Phospho-D-gluconate => D-Ribulose 5-phosphate. 6-Phospho-D-gluconate + NADP+ <=> D-Ribulose 5-phosphate + CO2 + NADPH + H+ (R01528, EC 1.1.1.44). Catalysed by 6-phosphogluconate dehydrogenase: gnd (AMETH_0006). Alternatively: 6-Phospho-D-gluconate + NAD+ <=> D-Ribulose 5-phosphate + CO2 + NADH + H+ (R10221, EC 1.1.1.343). Catalysed by 6-phosphogluconate dehydrogenase: gnd.
Step 4: D-Ribulose 5-phosphate <=> D-Xylulose 5-phosphate (R01529, EC 5.1.3.1). Catalysed by ribulose-phosphate 3-epimerase: rpe (AMETH_4130), rpe (AMETH_4520).
Step 5: From the product of step 3: D-Ribulose 5-phosphate <=> D-Ribose 5-phosphate. D-Ribose 5-phosphate <=> D-Ribulose 5-phosphate (R01056, EC 5.3.1.6). Catalysed by ribose 5-phosphate isomerase B: rpiB (AMETH_1699), AMETH_2243, rpi (AMETH_4529), AMETH_6524.
Step 6: D-Ribose 5-phosphate + D-Xylulose 5-phosphate <=> Sedoheptulose 7-phosphate + D-Glyceraldehyde 3-phosphate. Sedoheptulose 7-phosphate + D-Glyceraldehyde 3-phosphate <=> D-Ribose 5-phosphate + D-Xylulose 5-phosphate (R01641, EC 2.2.1.1). Catalysed by transketolase: AMETH_2245, tktA2 (AMETH_2246), tktA (AMETH_4092), tkt (AMETH_4518), AMETH_5083, AMETH_5085.
Step 7: Sedoheptulose 7-phosphate + D-Glyceraldehyde 3-phosphate <=> D-Erythrose 4-phosphate + D-Fructose 6-phosphate (R08575, EC 2.2.1.2). Catalysed by transaldolase: talA (AMETH_4093).
Step 8: D-Erythrose 4-phosphate + D-Xylulose 5-phosphate <=> D-Fructose 6-phosphate + D-Glyceraldehyde 3-phosphate. D-Fructose 6-phosphate + D-Glyceraldehyde 3-phosphate <=> D-Erythrose 4-phosphate + D-Xylulose 5-phosphate (R01067, EC 2.2.1.1). Catalysed by transketolase: AMETH_2245, tktA2, tktA, tkt, AMETH_5083, AMETH_5085.
Step 9: D-Fructose 6-phosphate <=> alpha-D-Glucose 6-phosphate. alpha-D-Glucose 6-phosphate <=> D-Fructose 6-phosphate (R13199, EC 5.3.1.9). Catalysed by glucose-6-phosphate isomerase: pgi (AMETH_4094).
Step 10: alpha-D-Glucose 6-phosphate <=> beta-D-Glucose 6-phosphate (R02739, EC 5.3.1.9). Catalysed by glucose-6-phosphate isomerase: pgi.

[Reaction sequence 2]
Step 1: alpha-D-Glucose => alpha-D-Glucose 6-phosphate. ATP + alpha-D-Glucose <=> ADP + alpha-D-Glucose 6-phosphate (R01786, EC 2.7.1.2). Catalysed by glucokinase: glk (AMETH_4940), nagC4 (AMETH_6119), nagC4 (AMETH_6128). Alternatively: Polyphosphate + alpha-D-Glucose <=> Polyphosphate + alpha-D-Glucose 6-phosphate (R02189, EC 2.7.1.63). Catalysed by polyphosphate glucokinase: ppgK (AMETH_4787).
Step 2: alpha-D-Glucose 6-phosphate <=> D-Fructose 6-phosphate. Reaction R13199 (pgi), as in step 9 of reaction sequence 1.
Step 3: D-Fructose 6-phosphate => D-Fructose 1,6-bisphosphate. ATP + D-Fructose 6-phosphate <=> ADP + D-Fructose 1,6-bisphosphate (R00756, EC 2.7.1.11). Catalysed by 6-phosphofructokinase 1: pfk (AMETH_4515); ATP-dependent phosphofructokinase / diphosphate-dependent phosphofructokinase: pfk (AMETH_4897).
Step 4: D-Fructose 1,6-bisphosphate <=> Glycerone phosphate + D-Glyceraldehyde 3-phosphate (R01068, EC 4.1.2.13). Catalysed by fructose-bisphosphate aldolase, class I: AMETH_4531; fructose-bisphosphate aldolase, class II: fbaA (AMETH_6121), fbaA (AMETH_6838).
Step 5: Glycerone phosphate <=> D-Glyceraldehyde 3-phosphate. D-Glyceraldehyde 3-phosphate <=> Glycerone phosphate (R01015, EC 5.3.1.1). Catalysed by triosephosphate isomerase (TIM): tpiA (AMETH_4102).
Step 6: D-Glyceraldehyde 3-phosphate <=> 3-Phospho-D-glyceroyl phosphate. D-Glyceraldehyde 3-phosphate + Orthophosphate + NAD+ <=> 3-Phospho-D-glyceroyl phosphate + NADH + H+ (R01061, EC 1.2.1.12). Catalysed by glyceraldehyde 3-phosphate dehydrogenase (phosphorylating): gapA (AMETH_4104).
Step 7: 3-Phospho-D-glyceroyl phosphate <=> 3-Phospho-D-glycerate. ATP + 3-Phospho-D-glycerate <=> ADP + 3-Phospho-D-glyceroyl phosphate (R01512, EC 2.7.2.3). Catalysed by phosphoglycerate kinase: pgk (AMETH_4103).
Step 8: 3-Phospho-D-glycerate <=> 2-Phospho-D-glycerate. 2-Phospho-D-glycerate <=> 3-Phospho-D-glycerate (R01518, EC 5.4.2.11). Catalysed by 2,3-bisphosphoglycerate-dependent phosphoglycerate mutase: gpmA (AMETH_0423).
Step 9: 2-Phospho-D-glycerate <=> Phosphoenolpyruvate. 2-Phospho-D-glycerate <=> Phosphoenolpyruvate + H2O (R00658, EC 4.2.1.11). Catalysed by enolase 1/2/3: eno (AMETH_5941).
Step 10: Phosphoenolpyruvate => Pyruvate. ATP + Pyruvate <=> ADP + Phosphoenolpyruvate (R00200, EC 2.7.1.40). Catalysed by pyruvate kinase: pyk (AMETH_4892).

[Reaction sequence 3]
Step 1: Acetyl-CoA + Oxaloacetate <=> Citrate. Citrate + CoA <=> Acetyl-CoA + H2O + Oxaloacetate (R00351, EC 2.3.3.1). Catalysed by citrate synthase: gltA (AMETH_2152), gltA (AMETH_6208), gltA (AMETH_6228).
Step 2: Citrate => Isocitrate. Citrate <=> cis-Aconitate + H2O (R01325, EC 4.2.1.3). Catalysed by aconitate hydratase: acn (AMETH_3020). Then: Isocitrate <=> cis-Aconitate + H2O (R01900, EC 4.2.1.3). Catalysed by aconitate hydratase: acn. Alternatively: Citrate <=> Isocitrate (R01324, EC 4.2.1.3). Catalysed by aconitate hydratase: acn.
Step 3: Isocitrate => 2-Oxoglutarate. Isocitrate + NADP+ <=> Oxalosuccinate + NADPH + H+ (R01899, EC 1.1.1.42). Catalysed by isocitrate dehydrogenase: icd (AMETH_0794). Then: Oxalosuccinate <=> 2-Oxoglutarate + CO2 (R00268, EC 1.1.1.42). Catalysed by isocitrate dehydrogenase: icd. Alternatively: Isocitrate + NADP+ <=> 2-Oxoglutarate + CO2 + NADPH + H+ (R00267, EC 1.1.1.42). Catalysed by isocitrate dehydrogenase: icd.
Step 4: 2-Oxoglutarate + Enzyme N6-(lipoyl)lysine => [Dihydrolipoyllysine-residue succinyltransferase] S-succinyldihydrolipoyllysine. 2-Oxoglutarate + Thiamin diphosphate <=> 3-Carboxy-1-hydroxypropyl-ThPP + CO2 (R00621, EC 1.2.4.2). Catalysed by multifunctional 2-oxoglutarate metabolism enzyme: kgd (AMETH_5760). Then: 3-Carboxy-1-hydroxypropyl-ThPP + Enzyme N6-(lipoyl)lysine <=> [Dihydrolipoyllysine-residue succinyltransferase] S-succinyldihydrolipoyllysine + Thiamin diphosphate (R03316, EC 1.2.4.2). Catalysed by multifunctional 2-oxoglutarate metabolism enzyme: kgd. Alternatively: 2-Oxoglutarate + Enzyme N6-(lipoyl)lysine <=> [Dihydrolipoyllysine-residue succinyltransferase] S-succinyldihydrolipoyllysine + CO2 (R01700, EC 1.2.4.2). Catalysed by multifunctional 2-oxoglutarate metabolism enzyme: kgd.
Step 5: [Dihydrolipoyllysine-residue succinyltransferase] S-succinyldihydrolipoyllysine => Succinyl-CoA + Enzyme N6-(dihydrolipoyl)lysine. Succinyl-CoA + Enzyme N6-(dihydrolipoyl)lysine <=> CoA + [Dihydrolipoyllysine-residue succinyltransferase] S-succinyldihydrolipoyllysine (R02570, EC 2.3.1.61). Catalysed by multifunctional 2-oxoglutarate metabolism enzyme: kgd.
Step 6: Enzyme N6-(dihydrolipoyl)lysine => Enzyme N6-(lipoyl)lysine. Enzyme N6-(dihydrolipoyl)lysine + NAD+ <=> Enzyme N6-(lipoyl)lysine + NADH + H+ (R07618, EC 1.8.1.4). Catalysed by dihydrolipoyl dehydrogenase: pdhD (AMETH_5142), pdhD (AMETH_5332).
- Alternative to steps 4-5: 2-Oxoglutarate <=> Succinyl-CoA. 2 Reduced ferredoxin + Succinyl-CoA + CO2 + 2 H+ <=> 2 Oxidized ferredoxin + 2-Oxoglutarate + CoA (R01197, EC 1.2.7.11, 1.2.7.3). Catalysed by 2-oxoglutarate/2-oxoacid ferredoxin oxidoreductase subunit alpha: korA (AMETH_0502); 2-oxoglutarate/2-oxoacid ferredoxin oxidoreductase subunit beta: korB (AMETH_0501).
Step 7: Succinyl-CoA <=> Succinate. ATP + Succinate + CoA <=> ADP + Orthophosphate + Succinyl-CoA (R00405, EC 6.2.1.5). Catalysed by succinyl-CoA synthetase alpha subunit: sucD (AMETH_0767); succinyl-CoA synthetase beta subunit: sucC (AMETH_0766).
Step 8: Succinate <=> Fumarate. Quinone + Succinate <=> Hydroquinone + Fumarate (R02164, EC 1.3.5.1). Catalysed by succinate dehydrogenase flavoprotein subunit: sdhA (AMETH_0810), sdhA (AMETH_4770), sdhA (AMETH_5012); succinate dehydrogenase iron-sulfur subunit: sdhB (AMETH_0809), sdhB (AMETH_4771), sdhB (AMETH_5011); succinate dehydrogenase cytochrome b subunit: sdhC (AMETH_0812), sdhC (AMETH_4769); succinate dehydrogenase membrane anchor subunit: sdhD (AMETH_0811).
Step 9: Fumarate <=> (S)-Malate. (S)-Malate <=> Fumarate + H2O (R01082, EC 4.2.1.2). Catalysed by fumarate hydratase, class I: fumB (AMETH_4807); fumarate hydratase, class II: fumC (AMETH_5855).
Step 10: (S)-Malate <=> Oxaloacetate. (S)-Malate + NAD+ <=> Oxaloacetate + NADH + H+ (R00342, EC 1.1.1.37). Catalysed by malate dehydrogenase: mdh (AMETH_3421).

[Reaction sequence 4 (genes listed for only part of it)]
Step 1: Acetyl-CoA + Oxaloacetate <=> Citrate. Reaction R00351 (gltA), as in step 1 of reaction sequence 3.
Step 2: Citrate => cis-Aconitate. Reaction R01325 (acn), as in step 2 of reaction sequence 3.
Step 3: cis-Aconitate => Isocitrate. Reaction R01900 (acn), as in step 2 of reaction sequence 3.
Step 4: Isocitrate => Glyoxylate. Isocitrate <=> Succinate + Glyoxylate (R00479, EC 4.1.3.1). Catalysed by isocitrate/methylisocitrate lyase: aceA (AMETH_1447).
Step 5: Acetyl-CoA + Glyoxylate => (S)-Malate. (S)-Malate + CoA <=> Acetyl-CoA + H2O + Glyoxylate (R00472, EC 2.3.3.9). Catalysed by malate synthase: aceB (AMETH_1448), aceB (AMETH_1591). Alternatively: L-Malyl-CoA <=> Acetyl-CoA + Glyoxylate (R00473, EC 4.1.3.24). Catalysed by malyl-CoA/(S)-citramalyl-CoA lyase: citE (AMETH_0090). Then: L-Malyl-CoA + H2O <=> (S)-Malate + CoA (R10612). No gene is listed for this reaction.
Step 6: (S)-Malate <=> Oxaloacetate. Reaction R00342 (mdh), as in step 10 of reaction sequence 3.

[Reaction sequence 5]
Step 1: D-Ribulose 5-phosphate + Formaldehyde <=> D-arabino-Hex-3-ulose 6-phosphate (R05338, EC 4.1.2.43). Catalysed by 3-hexulose-6-phosphate synthase: hps (AMETH_4519), hps (AMETH_4538).
Step 2: D-arabino-Hex-3-ulose 6-phosphate <=> D-Fructose 6-phosphate (R05339, EC 5.3.1.27). Catalysed by 6-phospho-3-hexuloisomerase: hpi (AMETH_4517).
Step 3: D-Fructose 6-phosphate => D-Fructose 1,6-bisphosphate. Reaction R00756 (pfk), as in step 3 of reaction sequence 2.
Step 4: D-Fructose 1,6-bisphosphate <=> D-Glyceraldehyde 3-phosphate. Reaction R01068 (AMETH_4531, fbaA), as in step 4 of reaction sequence 2.

[Reaction sequence 6]
Step 1: beta-D-Glucose 6-phosphate => D-Glucono-1,5-lactone 6-phosphate. Reaction R02736 (zwf), as in step 1 of reaction sequence 1.
Step 2: D-Glucono-1,5-lactone 6-phosphate => 6-Phospho-D-gluconate. Reaction R02035 (pgl), as in step 2 of reaction sequence 1.
Step 3: 6-Phospho-D-gluconate => 2-Dehydro-3-deoxy-6-phospho-D-gluconate. 6-Phospho-D-gluconate <=> 2-Dehydro-3-deoxy-6-phospho-D-gluconate + H2O (R02036, EC 4.2.1.12). Catalysed by phosphogluconate dehydratase: edd (AMETH_5015).
Step 4: 2-Dehydro-3-deoxy-6-phospho-D-gluconate <=> D-Glyceraldehyde 3-phosphate + Pyruvate (R05605, EC 4.1.2.14). Catalysed by 2-dehydro-3-deoxyphosphogluconate aldolase / (4S)-4-hydroxy-2-oxoglutarate aldolase: eda (AMETH_1406), eda (AMETH_5016), eda (AMETH_5587).

[Reaction sequence 7]
Step 1: Glycine + Lipoylprotein <=> [Protein]-S8-aminomethyldihydrolipoyllysine + CO2 (R03425, EC 1.4.4.2). Catalysed by glycine cleavage system P protein (glycine dehydrogenase): gcvP (AMETH_5370).
Step 2: [Protein]-S8-aminomethyldihydrolipoyllysine + Tetrahydrofolate <=> Dihydrolipoylprotein + 5,10-Methylenetetrahydrofolate + Ammonia (R04125, EC 2.1.2.10). Catalysed by glycine cleavage system T protein (aminomethyltransferase): gcvT (AMETH_5369).
Step 3: Dihydrolipoylprotein => Lipoylprotein. Dihydrolipoylprotein + NAD+ <=> Lipoylprotein + NADH + H+ (R03815, EC 1.8.1.4). Catalysed by dihydrolipoyl dehydrogenase: pdhD.
Step 4: From the substrate of step 2: Glycine + Tetrahydrofolate => Ammonia + 5,10-Methylenetetrahydrofolate. Glycine + Tetrahydrofolate + NAD+ <=> 5,10-Methylenetetrahydrofolate + Ammonia + CO2 + NADH + H+ (R01221, EC 1.4.1.27). Catalysed by glycine cleavage system P protein (glycine dehydrogenase): gcvP; dihydrolipoyl dehydrogenase: pdhD; glycine cleavage system T protein (aminomethyltransferase): gcvT; glycine cleavage system H protein: gcvH (AMETH_2999).

[Reaction sequence 8]
Step 1: 3-Phospho-D-glycerate => 3-Phosphonooxypyruvate. 3-Phospho-D-glycerate + NAD+ <=> 3-Phosphonooxypyruvate + NADH + H+ (R01513, EC 1.1.1.95). Catalysed by D-3-phosphoglycerate dehydrogenase / 2-oxoglutarate reductase: serA (AMETH_1510), serA (AMETH_6523).
Step 2: 3-Phosphonooxypyruvate => O-Phospho-L-serine. O-Phospho-L-serine + 2-Oxoglutarate <=> 3-Phosphonooxypyruvate + L-Glutamate (R04173, EC 2.6.1.52). Catalysed by phosphoserine aminotransferase: serC (AMETH_6233).
Step 3: O-Phospho-L-serine => L-Serine. O-Phospho-L-serine + H2O <=> L-Serine + Orthophosphate (R00582, EC 3.1.3.3). Catalysed by phosphoserine phosphatase: serB (AMETH_1401), AMETH_4642.

[Reaction sequence 9]
Step 1: Propanoyl-CoA => (S)-Methylmalonyl-CoA. ATP + Propanoyl-CoA + HCO3- <=> ADP + Orthophosphate + (S)-Methylmalonyl-CoA (R01859, EC 6.4.1.3). Catalysed by acetyl-CoA/propionyl-CoA/long-chain acyl-CoA carboxylase, biotin carboxylase, biotin carboxyl carrier protein: AMETH_0868; propionyl-CoA/long-chain acyl-CoA carboxylase carboxyl transferase subunit: pccB (AMETH_0878); acyl-CoA carboxylase epsilon subunit: AMETH_0877.
Step 2: (S)-Methylmalonyl-CoA => (R)-Methylmalonyl-CoA. (R)-Methylmalonyl-CoA <=> (S)-Methylmalonyl-CoA (R02765, EC 5.1.99.1). Catalysed by methylmalonyl-CoA/ethylmalonyl-CoA epimerase: mce (AMETH_5549).
Step 3: (R)-Methylmalonyl-CoA <=> Succinyl-CoA (R00833, EC 5.4.99.2). Catalysed by methylmalonyl-CoA mutase: mutA (AMETH_0851), mutB (AMETH_0852).

[Reaction sequence 10 (genes listed for only part of it)]
Step 1: Acetyl-CoA => Malonyl-CoA. ATP + Acetyl-CoA + HCO3- <=> ADP + Orthophosphate + Malonyl-CoA (R00742, EC 6.4.1.2). Catalysed by acetyl-CoA/propionyl-CoA/long-chain acyl-CoA carboxylase, biotin carboxylase, biotin carboxyl carrier protein: AMETH_0868.
Step 2: Malonyl-CoA => 3-Oxopropanoate. Reaction R00740. No gene is listed for this step.
Step 3: 3-Oxopropanoate => 3-Hydroxypropanoate. Reaction R09289. No gene is listed for this step.
Step 4: 3-Hydroxypropanoate => 3-Hydroxypropionyl-CoA. Reaction R09286. No gene is listed for this step.
Step 5: 3-Hydroxypropionyl-CoA => Propenoyl-CoA. 3-Hydroxypropionyl-CoA <=> Propenoyl-CoA + H2O (R03045, EC 4.2.1.116, 4.2.1.17). Catalysed by 3-hydroxyacyl-CoA dehydrogenase / enoyl-CoA hydratase / 3-hydroxybutyryl-CoA epimerase: fadB (AMETH_4554), fadB (AMETH_5716); 3-hydroxypropionyl-coenzyme A dehydratase: paaG (AMETH_4550).
Step 6: Propenoyl-CoA => Propanoyl-CoA. Reaction R00919. No gene is listed for this step.
Step 7: Propanoyl-CoA => (S)-Methylmalonyl-CoA. Reaction R01859 (AMETH_0868, pccB, AMETH_0877), as in step 1 of reaction sequence 9.
Step 8: (S)-Methylmalonyl-CoA => (R)-Methylmalonyl-CoA. Reaction R02765 (mce), as in step 2 of reaction sequence 9.
Step 9: (R)-Methylmalonyl-CoA => Succinyl-CoA. Reaction R00833 (mutA, mutB), as in step 3 of reaction sequence 9.
Step 10: Succinyl-CoA <=> Succinate. Reaction R00406. No gene is listed for this step.
Step 11: Succinate <=> Fumarate. Reaction R02164 (sdhA, sdhB, sdhC, sdhD), as in step 8 of reaction sequence 3.
Step 12: Fumarate <=> (S)-Malate. Reaction R01082 (fumB, fumC), as in step 9 of reaction sequence 3.
Step 13: (S)-Malate <=> L-Malyl-CoA. Reaction R00406. No gene is listed for this step.
Step 14: L-Malyl-CoA <=> Acetyl-CoA + Glyoxylate. Reaction R00473 (citE), as in step 5 of reaction sequence 4.
Step 15: From the product of step 6: Propanoyl-CoA <=> L-erythro-3-Methylmalyl-CoA. Propanoyl-CoA + Glyoxylate <=> L-erythro-3-Methylmalyl-CoA (R00934, EC 4.1.3.24). Catalysed by malyl-CoA/(S)-citramalyl-CoA lyase: citE.
Step 16: L-erythro-3-Methylmalyl-CoA <=> 2-Methylfumaryl-CoA. Reaction R05076. No gene is listed for this step.
Step 17: 2-Methylfumaryl-CoA <=> 3-Methylfumaryl-CoA (R09283, EC 5.4.1.3). Catalysed by 2-methylfumaryl-CoA isomerase: AMETH_3799, AMETH_4503.
Step 18: 3-Methylfumaryl-CoA => (3S)-Citramalyl-CoA. 3-Methylfumaryl-CoA + H2O <=> (3S)-Citramalyl-CoA (R09282, EC 4.2.1.153). Catalysed by 3-methylfumaryl-CoA hydratase: AMETH_3801.
Step 19: (3S)-Citramalyl-CoA <=> Acetyl-CoA + Pyruvate (R00237, EC 4.1.3.25). Catalysed by malyl-CoA/(S)-citramalyl-CoA lyase: citE.

[Reaction sequence 11 (genes listed for only part of it)]
Step 1: CO2 + D-Ribulose 1,5-bisphosphate => 3-Phospho-D-glycerate. Reaction R00024. No gene is listed for this step.
Step 2: 3-Phospho-D-glycerate <=> 3-Phospho-D-glyceroyl phosphate. Reaction R01512 (pgk), as in step 7 of reaction sequence 2.
Step 3: 3-Phospho-D-glyceroyl phosphate <=> D-Glyceraldehyde 3-phosphate. Reaction R01061 (gapA), as in step 6 of reaction sequence 2.
Step 4: D-Glyceraldehyde 3-phosphate <=> Glycerone phosphate. Reaction R01015 (tpiA), as in step 5 of reaction sequence 2.
Step 5: D-Glyceraldehyde 3-phosphate + Glycerone phosphate <=> D-Fructose 1,6-bisphosphate. Reaction R01068 (AMETH_4531, fbaA), as in step 4 of reaction sequence 2.
Step 6: D-Fructose 1,6-bisphosphate => D-Fructose 6-phosphate. D-Fructose 1,6-bisphosphate + H2O <=> D-Fructose 6-phosphate + Orthophosphate (R00762, EC 3.1.3.11). Catalysed by fructose-1,6-bisphosphatase II: glpX (AMETH_4516), glpX (AMETH_4530), glpX (AMETH_5852).
Step 7: D-Fructose 6-phosphate + D-Glyceraldehyde 3-phosphate <=> D-Erythrose 4-phosphate + D-Xylulose 5-phosphate. Reaction R01067 (AMETH_2245, tktA2, tktA, tkt, AMETH_5083, AMETH_5085), as in step 8 of reaction sequence 1.
Step 8: D-Erythrose 4-phosphate + Glycerone phosphate => Sedoheptulose 1,7-bisphosphate. Sedoheptulose 1,7-bisphosphate <=> Glycerone phosphate + D-Erythrose 4-phosphate (R01829, EC 4.1.2.13). Catalysed by fructose-bisphosphate aldolase, class I: AMETH_4531; fructose-bisphosphate aldolase, class II: fbaA.
Step 9: From the product of step 7: D-Erythrose 4-phosphate + D-Fructose 6-phosphate <=> Sedoheptulose 7-phosphate + D-Glyceraldehyde 3-phosphate. Reaction R08575 (talA), as in step 7 of reaction sequence 1.
Step 10: From the product of step 8: Sedoheptulose 1,7-bisphosphate => Sedoheptulose 7-phosphate. Reaction R01845. No gene is listed for this step.
Step 11: Sedoheptulose 7-phosphate + D-Glyceraldehyde 3-phosphate <=> D-Ribose 5-phosphate + D-Xylulose 5-phosphate. Reaction R01641 (AMETH_2245, tktA2, tktA, tkt, AMETH_5083, AMETH_5085), as in step 6 of reaction sequence 1.
Step 12: D-Ribose 5-phosphate <=> D-Ribulose 5-phosphate. Reaction R01056 (rpiB, AMETH_2243, rpi, AMETH_6524), as in step 5 of reaction sequence 1.
Step 13: From the product of step 11: D-Xylulose 5-phosphate <=> D-Ribulose 5-phosphate. Reaction R01529 (rpe), as in step 4 of reaction sequence 1.
Step 14: D-Ribulose 5-phosphate => D-Ribulose 1,5-bisphosphate. Reaction R01523. No gene is listed for this step.

[Reaction sequence 12 (genes listed for only part of it)]
Step 1: Acetyl-CoA <=> Pyruvate. 2 Reduced ferredoxin + Acetyl-CoA + CO2 + 2 H+ <=> 2 Oxidized ferredoxin + Pyruvate + CoA (R01196, EC 1.2.7.11). Catalysed by 2-oxoglutarate/2-oxoacid ferredoxin oxidoreductase subunit alpha: korA; 2-oxoglutarate/2-oxoacid ferredoxin oxidoreductase subunit beta: korB.
Step 2: Pyruvate => Phosphoenolpyruvate. Reaction R00199 or R00206. No gene is listed for this step.
Step 3: Phosphoenolpyruvate => Oxaloacetate. Reaction R00345. No gene is listed for this step.
- Alternative to steps 2-3: Pyruvate => Oxaloacetate. ATP + Pyruvate + HCO3- <=> ADP + Orthophosphate + Oxaloacetate (R00344, EC 6.4.1.1). Catalysed by pyruvate carboxylase: pyc (AMETH_1552).
Step 4: Oxaloacetate <=> (S)-Malate. Reaction R00342 (mdh), as in step 10 of reaction sequence 3.
Step 5: (S)-Malate <=> Fumarate. Reaction R01082 (fumB, fumC), as in step 9 of reaction sequence 3.
Step 6: Fumarate <=> Succinate. Reaction R02164 (sdhA, sdhB, sdhC, sdhD), as in step 8 of reaction sequence 3.
Step 7: Succinate <=> Succinyl-CoA. Reaction R00405 (sucD, sucC), as in step 7 of reaction sequence 3.
Step 8: Succinyl-CoA <=> 2-Oxoglutarate. Reaction R01197 (korA, korB), as in the alternative to steps 4-5 of reaction sequence 3.
Step 9: 2-Oxoglutarate <=> Isocitrate. Reaction R00267 (icd), as in step 3 of reaction sequence 3.
Step 10: Isocitrate => cis-Aconitate. Reaction R01900 (acn), as in step 2 of reaction sequence 3.
Step 11: cis-Aconitate => Citrate. Reaction R01325 (acn), as in step 2 of reaction sequence 3.
Step 12: Citrate => (3S)-Citryl-CoA. Reaction R01322. No gene is listed for this step.
Step 13: (3S)-Citryl-CoA => Oxaloacetate + Acetyl-CoA. Reaction R00354. No gene is listed for this step.

[Further reactions]
- Crotonoyl-CoA <=> (S)-3-Hydroxybutanoyl-CoA. (S)-3-Hydroxybutanoyl-CoA <=> Crotonoyl-CoA + H2O (R03026, EC 4.2.1.17). Catalysed by 3-hydroxyacyl-CoA dehydrogenase / enoyl-CoA hydratase / 3-hydroxybutyryl-CoA epimerase: fadB.
- (S)-3-Hydroxybutanoyl-CoA <=> Acetoacetyl-CoA. (S)-3-Hydroxybutanoyl-CoA + NAD+ <=> Acetoacetyl-CoA + NADH + H+ (R01975, EC 1.1.1.35). Catalysed by 3-hydroxyacyl-CoA dehydrogenase / enoyl-CoA hydratase / 3-hydroxybutyryl-CoA epimerase: fadB.
- Acetoacetyl-CoA <=> Acetyl-CoA. 2 Acetyl-CoA <=> CoA + Acetoacetyl-CoA (R00238, EC 2.3.1.16, 2.3.1.9). Catalysed by acetyl-CoA C-acetyltransferase: fadA (AMETH_2792), AMETH_3172, AMETH_3225, fadA (AMETH_3756), fadA (AMETH_4462), catF (AMETH_4504), atoB (AMETH_4553), atoB (AMETH_4819), atoB (AMETH_4823), atoB (AMETH_5548), atoB (AMETH_5717), atoB (AMETH_5892), atoB (AMETH_6959).
- (2S)-Ethylmalonyl-CoA <=> (2R)-Ethylmalonyl-CoA (R09979, EC 5.1.99.1). Catalysed by methylmalonyl-CoA/ethylmalonyl-CoA epimerase: mce.
- (2R)-Ethylmalonyl-CoA <=> (2S)-Methylsuccinyl-CoA (R09292, EC 5.4.99.63). Catalysed by ethylmalonyl-CoA mutase: mutB (AMETH_1366).
- Hydrogen peroxide => Oxygen. 2 Hydrogen peroxide <=> Oxygen + 2 H2O (R00009, EC 1.11.1.6). Catalysed by catalase: katA (AMETH_6661).
- Glycine => L-Serine. 5,10-Methylenetetrahydrofolate + Glycine + H2O <=> Tetrahydrofolate + L-Serine (R00945, EC 2.1.2.1). Catalysed by glycine hydroxymethyltransferase: glyA (AMETH_4481), glyA (AMETH_6584).
- (S)-Malate <=> Pyruvate. (S)-Malate + NAD+ <=> Pyruvate + CO2 + NADH + H+ (R00214, EC 1.1.1.38). Catalysed by malate dehydrogenase (oxaloacetate-decarboxylating): sfcA (AMETH_5763), sfcA (AMETH_6398).
- 5,10-Methylenetetrahydromethanopterin => 5-Methyl-5,6,7,8-tetrahydromethanopterin. 5,10-Methylenetetrahydromethanopterin + Reduced coenzyme F420 <=> 5-Methyl-5,6,7,8-tetrahydromethanopterin + Coenzyme F420 (R04464, EC 1.5.98.2). Catalysed by 5,10-methylenetetrahydromethanopterin reductase: hmd (AMETH_1112).
- Acetate <=> Acetyl phosphate. ATP + Acetate <=> ADP + Acetyl phosphate (R00315, EC 2.7.2.1). Catalysed by acetate kinase: ackA (AMETH_3046).
- Acetate => Acetyl-CoA. ATP + Acetate + CoA <=> AMP + Diphosphate + Acetyl-CoA (R00235, EC 6.2.1.1). Catalysed by acetyl-CoA synthetase: acs (AMETH_0207), acs (AMETH_2249), acs (AMETH_2995), AMETH_3092, acs (AMETH_5581), acs (AMETH_6617).
- 10-Formyltetrahydrofolate => 5,10-Methenyltetrahydrofolate. 5,10-Methenyltetrahydrofolate + H2O <=> 10-Formyltetrahydrofolate + H+ (R01655, EC 3.5.4.9). Catalysed by methylenetetrahydrofolate dehydrogenase (NADP+) / methenyltetrahydrofolate cyclohydrolase: folD (AMETH_0783), AMETH_3230, folD (AMETH_4488); methenyltetrahydrofolate cyclohydrolase: AMETH_4487.
- 5,10-Methenyltetrahydrofolate => 5,10-Methylenetetrahydrofolate. 5,10-Methylenetetrahydrofolate + NADP+ <=> 5,10-Methenyltetrahydrofolate + NADPH (R01220, EC 1.5.1.5). Catalysed by methylenetetrahydrofolate dehydrogenase (NADP+) / methenyltetrahydrofolate cyclohydrolase: folD, AMETH_3230.
- 5,10-Methylenetetrahydrofolate => 5-Methyltetrahydrofolate. 5-Methyltetrahydrofolate + NAD+ <=> 5,10-Methylenetetrahydrofolate + NADH + H+ (R07168, EC 1.5.1.54). Catalysed by methylenetetrahydrofolate reductase (NADH): metF (AMETH_2827), metF (AMETH_3233), metF (AMETH_5039).
- Propanoyl-CoA => Propenoyl-CoA. Propanoyl-CoA + Oxygen <=> Propenoyl-CoA + Hydrogen peroxide (R12356, EC 1.3.3.6). Catalysed by acyl-CoA oxidase: AMETH_5874.
- 3-Oxopropanoate => Acetyl-CoA. 3-Oxopropanoate + CoA + NAD+ <=> Acetyl-CoA + CO2 + NADH + H+ (R00705, EC 1.2.1.18, 1.2.1.27). Catalysed by malonate-semialdehyde dehydrogenase (acetylating) / methylmalonate-semialdehyde dehydrogenase: mmsA (AMETH_1922), AMETH_3894.
- 3-Oxopropanoate => Acetyl-CoA. 3-Oxopropanoate + CoA + NADP+ <=> Acetyl-CoA + CO2 + NADPH + H+ (R00706, EC 1.2.1.18). Catalysed by malonate-semialdehyde dehydrogenase (acetylating) / methylmalonate-semialdehyde dehydrogenase: mmsA, AMETH_3894.
- 2-Dehydro-3-deoxy-D-gluconate => 2-Dehydro-3-deoxy-6-phospho-D-gluconate. ATP + 2-Dehydro-3-deoxy-D-gluconate <=> ADP + 2-Dehydro-3-deoxy-6-phospho-D-gluconate (R01541, EC 2.7.1.45). Catalysed by 2-dehydro-3-deoxygluconokinase: kdgK (AMETH_5589).
- O-Acetyl-L-serine + Hydrogen sulfide => L-Cysteine. O-Acetyl-L-serine + Hydrogen sulfide <=> L-Cysteine + Acetate (R00897, EC 2.5.1.47). Catalysed by cysteine synthase: cysK (AMETH_0467).
- D-Ribose 5-phosphate <=> 5-Phospho-alpha-D-ribose 1-diphosphate. ATP + D-Ribose 5-phosphate <=> AMP + 5-Phospho-alpha-D-ribose 1-diphosphate (R01049, EC 2.7.6.1). Catalysed by ribose-phosphate pyrophosphokinase: prsA (AMETH_4639), prsA (AMETH_5970).
- 2-Oxoglutarate <=> L-Glutamate. L-Glutamate + NADP+ + H2O <=> 2-Oxoglutarate + Ammonia + NADPH + H+ (R00248, EC 1.4.1.3). Catalysed by glutamate dehydrogenase (NAD(P)+): dghA (AMETH_1244).
- (Z)-But-2-ene-1,2,3-tricarboxylate <=> (2S,3R)-3-Hydroxybutane-1,2,3-tricarboxylate. (2S,3R)-3-Hydroxybutane-1,2,3-tricarboxylate <=> (Z)-But-2-ene-1,2,3-tricarboxylate + H2O (R04425, EC 4.2.1.99). Catalysed by aconitate hydratase A / 2-methylisocitrate dehydratase: acn.
- Pyruvate => Acetyl-CoA. Pyruvate + CoA + NAD+ <=> Acetyl-CoA + CO2 + NADH + H+ (R00209, EC 1.2.1.104). Catalysed by pyruvate dehydrogenase E1 component: aceE (AMETH_2324), aceE (AMETH_5177); dihydrolipoyl dehydrogenase: pdhD; pyruvate dehydrogenase E2 component (dihydrolipoyllysine-residue acetyltransferase): pdhC (AMETH_2385), sucB (AMETH_5143).
- Butanoyl-CoA => Crotonoyl-CoA. Butanoyl-CoA + FAD <=> FADH2 + Crotonoyl-CoA (R01175, EC 1.3.3.6). Catalysed by acyl-CoA oxidase: AMETH_5874.
- Crotonoyl-CoA => Butanoyl-CoA. Butanoyl-CoA + NADP+ <=> Crotonoyl-CoA + NADPH + H+ (R09738, EC 1.3.1.86). Catalysed by crotonyl-CoA reductase: qor (AMETH_5552).
- (S)-3-Hydroxybutanoyl-CoA <=> Acetoacetyl-CoA. (S)-3-Hydroxybutanoyl-CoA + NADP+ <=> Acetoacetyl-CoA + NADPH + H+ (R01976, EC 1.1.1.157). Catalysed by 3-hydroxybutyryl-CoA dehydrogenase: fadB (AMETH_1390), fadB (AMETH_3162), paaH (AMETH_4261), fadB2 (AMETH_6905).
- 2-Oxoglutarate => Succinyl-CoA. 2-Oxoglutarate + CoA + NAD+ <=> Succinyl-CoA + CO2 + NADH + H+ (R08549, EC 1.2.1.105). Catalysed by dihydrolipoyl dehydrogenase: pdhD; multifunctional 2-oxoglutarate metabolism enzyme: kgd.
- alpha-D-Glucose 6-phosphate <=> beta-D-Fructose 6-phosphate (R02740, EC 5.3.1.9). Catalysed by glucose-6-phosphate isomerase: pgi.
- L-Serine => Ammonia + Pyruvate. L-Serine <=> Pyruvate + Ammonia (R00220, EC 4.3.1.17, 4.3.1.19). Catalysed by L-serine dehydratase: sdaA (AMETH_4491); threonine dehydratase: ilvA (AMETH_0069), ilvA (AMETH_3284), ilvA (AMETH_4390), ilvA (AMETH_5885).
- Formate => CO2. Formate + NAD+ <=> H+ + CO2 + NADH (R00519, EC 1.17.1.9). Catalysed by formate dehydrogenase major subunit: AMETH_3396, fdh (AMETH_3397); formate dehydrogenase iron-sulfur subunit: AMETH_3398.
- D-Gluconic acid => 6-Phospho-D-gluconate. ATP + D-Gluconic acid <=> ADP + 6-Phospho-D-gluconate (R01737, EC 2.7.1.12). Catalysed by gluconokinase: gntK (AMETH_1049).
- Formaldehyde => Formate. Formaldehyde + NAD+ + H2O <=> Formate + NADH + H+ (R00604, EC 1.2.1.46). Catalysed by glutathione-independent formaldehyde dehydrogenase: fdhA (AMETH_1319), fdhA (AMETH_3094).
- Formaldehyde => Formate. 2 Formaldehyde + H2O <=> Formate + Methanol (R00614, EC 1.2.98.1). Catalysed by formaldehyde dismutase / methanol dehydrogenase: mdo (AMETH_5577).
- Formaldehyde => Formate. S-(Hydroxymethyl)glutathione + NAD+ <=> S-Formylglutathione + NADH + H+ (R06983, EC 1.1.1.284). Catalysed by S-(hydroxymethyl)glutathione dehydrogenase / alcohol dehydrogenase: AMETH_1105.

This pathway is Carbon metabolism - Amycolatopsis methanolica.
KEGG pathway amq01200
Class: Pathway map

[Modules complete in this genome]
- Serine biosynthesis, glycerate-3P => serine (M00020)
- Formaldehyde assimilation, ribulose monophosphate pathway (M00345)
- Citrate cycle, first carbon oxidation, oxaloacetate => 2-oxoglutarate (M00010)
- Citrate cycle, second carbon oxidation, 2-oxoglutarate => oxaloacetate (M00011)
- Glyoxylate cycle (M00012)
- Glycolysis, core module involving three-carbon compounds (M00002)
- Pentose phosphate pathway (Pentose phosphate cycle) (M00004)
- PRPP biosynthesis, ribose-5P => PRPP (M00005)
- Pentose phosphate pathway, oxidative phase, glucose-6P => ribulose-5P (M00006)
- Glycolysis (Embden-Meyerhof pathway), glucose => pyruvate (M00001)
- Pentose phosphate pathway, non-oxidative phase, fructose-6P => ribose-5P (M00007)
- Entner-Doudoroff pathway, glucose-6P => glyceraldehyde-3P + pyruvate (M00008)
- Citrate cycle (TCA cycle, Krebs cycle) (M00009)
- Propanoyl-CoA metabolism, propanoyl-CoA => succinyl-CoA (M00741)
- Glycine cleavage system (M00621)
- Pyruvate oxidation, pyruvate => acetyl-CoA (M00307)
